One subsystem of iML1515_NMN_ED_anaerobic (SystemsBioinformatics/CatProductsAnalysis), a genome-scale metabolic model of Escherichia coli str. K-12 substr. MG1655: 57 reactions and 27 genes.
The model file names no subsystems; reactions are grouped by the subsystem or pathway that their identifiers have in BiGG, VMH, KEGG or MetaCyc, so a group may be only a fragment of its pathway.

1. Guanine transport via diffusion (extracellular to periplasm)
   Guanine [extracellular space] <=> Guanine [periplasm]
   Genes: tsx [b0411]

2. Inosine transport via diffusion (extracellular to periplasm)
   Inosine [extracellular space] <=> Inosine [periplasm]
   Genes: tsx [b0411]

3. Coprogen transport via ton system (extracellular)
   Coprogen [extracellular space] + H+ [periplasm] => Coprogen [periplasm] + H+ [cytosol]
   Genes: fhuE [b1102] and (tonB [b1252] and exbD [b3005] and exbB [b3006])

4. MaltoseMaltotriose transport via diffusion (extracellular to periplasm) irreversible
   Maltose [extracellular space] => Maltose [periplasm]
   Genes: lamB [b4036]

5. Ferric-dicitrate transport via ton system (extracellular)
   Fe(III)dicitrate [extracellular space] + H+ [periplasm] => Fe(III)dicitrate [periplasm] + H+ [cytosol]
   Genes: (tonB [b1252] and exbD [b3005] and exbB [b3006]) and fecA [b4291]

6. Fe-enterobactin transport via ton system (extracellular)
   Fe-enterobactin [extracellular space] + H+ [periplasm] => Fe-enterobactin [periplasm] + H+ [cytosol]
   Genes: fepA [b0584] and (tonB [b1252] and exbD [b3005] and exbB [b3006])

7. Maltotriose transport via diffusion (extracellular to periplasm) irreversible
   Maltotriose [extracellular space] => Maltotriose [periplasm]
   Genes: lamB [b4036]

8. MaltotetraoseMaltotriose transport via diffusion (extracellular to periplasm) irreversible
   Maltotetraose [extracellular space] => Maltotetraose [periplasm]
   Genes: lamB [b4036]

9. MaltopentaoseMaltotriose transport via diffusion (extracellular to periplasm) irreversible
   Maltopentaose [extracellular space] => Maltopentaose [periplasm]
   Genes: lamB [b4036]

10. Deoxyuridine transport via diffusion (extracellular to periplasm)
   Deoxyuridine [extracellular space] <=> Deoxyuridine [periplasm]
   Genes: tsx [b0411]

11. Aerobactin secretion (to extracellular)
   Aerobactin minus Fe3 [periplasm] + H+ [periplasm] => Aerobactin minus Fe3 [extracellular space] + H+ [cytosol]

12. Uridine transport via diffusion (extracellular to periplasm)
   Uridine [extracellular space] <=> Uridine [periplasm]
   Genes: tsx [b0411]

13. Protoheme transport irreversible out via diffusion (periplasm to extracellular)
   Protoheme [periplasm] => Protoheme [extracellular space]

14. Fatty acid (dodecanoate) transport via facilitated irreversible diffusion (extracellular to periplasm)
   Dodecanoate (n-C12:0) [extracellular space] => Dodecanoate (n-C12:0) [periplasm]
   Genes: fadL [b2344]

15. Tetradecanoate transport via facilitated irreversible diffusion (extracellular to periplasm)
   Tetradecanoate (n-C14:0) [extracellular space] => Tetradecanoate (n-C14:0) [periplasm]
   Genes: fadL [b2344]

16. Hexadecanoate transport via facilitated irreversible diffusion (extracellular to periplasm)
   Hexadecanoate (n-C16:0) [extracellular space] => Hexadecanoate (n-C16:0) [periplasm]
   Genes: fadL [b2344]

17. Octadecanoate transport via facilitated irreversible diffusion (extracellular to periplasm)
   Octadecanoate (n-C18:0) [extracellular space] => Octadecanoate (n-C18:0) [periplasm]
   Genes: fadL [b2344]

18. Octadecenoate (n-C18:1) transport via facilitated irreversible diffusion (extracellular to periplasm)
   Octadecenoate (n-C18:1) [extracellular space] => Octadecenoate (n-C18:1) [periplasm]
   Genes: fadL [b2344]

19. Ferrichrome transport via ton system (extracellular)
   Ferrichrome [extracellular space] + H+ [periplasm] => Ferrichrome [periplasm] + H+ [cytosol]
   Genes: (tonB [b1252] and exbD [b3005] and exbB [b3006]) and fhuA [b0150]

20. Aerobactin transport via ton system (extracellular)
   Aerobactin [extracellular space] + H+ [periplasm] => Aerobactin [periplasm] + H+ [cytosol]

21. Adenosine transport via diffusion (extracellular to periplasm)
   Adenosine [extracellular space] <=> Adenosine [periplasm]
   Genes: tsx [b0411]

22. Fe(III)hydroxamine transport via ton system (extracellular)
   Fe(III)hydroxamate [extracellular space] + H+ [periplasm] => Fe(III)hydroxamate [periplasm] + H+ [cytosol]
   Genes: (tonB [b1252] and exbD [b3005] and exbB [b3006]) and fhuA [b0150]

23. 1,4-alpha-D-glucan transport via diffusion (extracellular to periplasm) irreversible, EC 2.4.1.161
   1,4-alpha-D-glucan [extracellular space] => 1,4-alpha-D-glucan [periplasm]
   Genes: lamB [b4036]

24. Deoxyadenosine transport via diffusion (extracellular to periplasm)
   Deoxyadenosine [extracellular space] <=> Deoxyadenosine [periplasm]
   Genes: tsx [b0411]

25. Deoxycytidine transport via diffusion (extracellular to periplasm)
   Deoxycytidine [extracellular space] <=> Deoxycytidine [periplasm]
   Genes: tsx [b0411]

26. N-acetylneuraminate transport via diffusion (extracellular to periplasm)
   N-Acetylneuraminate [extracellular space] <=> N-Acetylneuraminate [periplasm]
   Genes: nanC [b4311] or ompF [b0929] or ompC [b2215]

27. Copper transport out via proton antiport
   Cu+ [cytosol] + H+ [extracellular space] => Cu+ [extracellular space] + H+ [cytosol]
   Genes: cusC [b0572] and cusB [b0574] and cusF [b0573] and cusA [b0575]

28. Tetradecenoate transport via facilitated irreversible diffusion (extracellular to periplasm)
   Tetradecenoate (n-C14:1) [extracellular space] => Tetradecenoate (n-C14:1) [periplasm]
   Genes: fadL [b2344]

29. Hexadecenoate transport via facilitated irreversible diffusion (extracellular to periplasm)
   Hexadecenoate (n-C16:1) [extracellular space] => Hexadecenoate (n-C16:1) [periplasm]
   Genes: fadL [b2344]

30. Maltohexaose transport via diffusion (extracellular to periplasm) irreversible
   Maltohexaose [extracellular space] => Maltohexaose [periplasm]
   Genes: lamB [b4036]

31. Ferric 2,3-dihydroxybenzoylserine transport via ton system (extracellular)
   Ferric 2,3-dihydroxybenzoylserine [extracellular space] + H+ [periplasm] => Ferric 2,3-dihydroxybenzoylserine [periplasm] + H+ [cytosol]
   Genes: ((tonB [b1252] and exbD [b3005] and exbB [b3006]) and fiu [b0805]) or ((tonB [b1252] and exbD [b3005] and exbB [b3006]) and cirA [b2155])

32. Ferroxamine transport via ton system (extracellular)
   Generic ferrioxamine-Fe-III [extracellular space] + H+ [periplasm] => Generic ferrioxamine-Fe-III [periplasm] + H+ [cytosol]
   Genes: fhuA [b0150] and (tonB [b1252] and exbD [b3005] and exbB [b3006])

33. Glucose transport via diffusion (extracellular to periplasm)
   D-Glucose [extracellular space] <=> D-Glucose [periplasm]
   Genes: phoE [b0241] or ompF [b0929] or ompN [b1377] or ompC [b2215]

34. Myo-inositol phosphate transport via diffusion (extracellular to periplasm)
   Myo-Inositol hexakisphosphate [extracellular space] => Myo-Inositol hexakisphosphate [periplasm]

35. Chloramphenicol transport via TolC system
   Chloramphenicol [periplasm] + H+ [periplasm] => Chloramphenicol [extracellular space] + H+ [cytosol]
   Genes: (acrA [b0463] and tolC [b3035] and acrD [b2470]) or (acrA [b0463] and tolC [b3035] and acrB [b0462])

36. Fusidic acid transport via TolC system
   Fusidic acid [periplasm] + H+ [periplasm] => Fusidic acid [extracellular space] + H+ [cytosol]
   Genes: (acrA [b0463] and tolC [b3035] and acrB [b0462]) or (acrA [b0463] and tolC [b3035] and acrD [b2470])

37. Minocycline transport via TolC system
   H+ [periplasm] + Minocycline [periplasm] => H+ [cytosol] + Minocycline [extracellular space]
   Genes: (acrA [b0463] and tolC [b3035] and acrD [b2470]) or (acrA [b0463] and tolC [b3035] and acrB [b0462])

38. Doxorubicin transport via TolC system
   Doxorubicin [periplasm] + H+ [periplasm] => Doxorubicin [extracellular space] + H+ [cytosol]
   Genes: (acrA [b0463] and tolC [b3035] and acrB [b0462]) or (acrA [b0463] and tolC [b3035] and acrD [b2470])

39. Tetracycline transport via TolC system
   H+ [periplasm] + Tetracycline [periplasm] => H+ [cytosol] + Tetracycline [extracellular space]
   Genes: (acrA [b0463] and tolC [b3035] and acrD [b2470]) or (acrA [b0463] and tolC [b3035] and acrB [b0462])

40. Methane Transport(extracellular via diffusion)
   Methane [extracellular space] <=> Methane [periplasm]

41. 2,3-dihydroxypropane 1-sulfonate transport via diffusion
   2,3-Dihydroxypropane-1-sulfonate [extracellular space] <=> 2,3-Dihydroxypropane-1-sulfonate [periplasm]
   Genes: ompL [b3875]

42. FMN transport, outer membrane
   FMN [periplasm] <=> FMN [extracellular space]
   Genes: ompF [b0929] or phoE [b0241] or ompC [b2215] or ompN [b1377]

43. FAD transport, outer membrane
   FAD [periplasm] <=> FAD [extracellular space]
   Genes: phoE [b0241] or ompC [b2215] or ompN [b1377] or ompF [b0929]

44. 2-Deoxy-D-glucose transport via diffusion (extracellular)
   2 Deoxy D glucose [extracellular space] <=> 2 Deoxy D glucose [periplasm]
   Genes: ompN [b1377] or phoE [b0241] or ompC [b2215] or ompF [b0929]

45. Sulphoquinovose transport via diffusion
   Sulphoquinovose [extracellular space] <=> Sulphoquinovose [periplasm]
   Genes: ompL [b3875]

46. Cob(1)alamin transport via ton system (extermal)
   Cob(I)alamin [extracellular space] + H+ [periplasm] => Cob(I)alamin [periplasm] + H+ [cytosol]
   Genes: (tonB [b1252] and exbD [b3005] and exbB [b3006]) and btuB [b3966]

47. Cobinamide transport via ton system (extermal)
   Cobinamide [extracellular space] + H+ [periplasm] => Cobinamide [periplasm] + H+ [cytosol]
   Genes: (tonB [b1252] and exbD [b3005] and exbB [b3006]) and btuB [b3966]

48. 1-O-methyl-Beta-D-glucuronate via diffusion (extracellular)
   1-O-methyl-Beta-D-glucuronate [extracellular space] <=> 1-O-methyl-Beta-D-glucuronate [periplasm]
   Genes: ompN [b1377] or phoE [b0241] or ompC [b2215] or ompF [b0929]

49. Ai2 transport, outer membrane
   (2R,4S)-2-methyl-2,3,3,4-tetrahydroxytetrahydrofuran [extracellular space] <=> (2R,4S)-2-methyl-2,3,3,4-tetrahydroxytetrahydrofuran [periplasm]
   Genes: ompC [b2215] or ompF [b0929] or phoE [b0241] or ompN [b1377]

50. Cesium transport via diffusion
   Cesium ion [extracellular space] <=> Cesium ion [periplasm]
   Genes: ompF [b0929] or ompC [b2215] or phoE [b0241] or ompN [b1377]

51. Adenosylcobalimin transport via ton system (extermal)
   Adenosylcobalamin [extracellular space] + H+ [periplasm] => Adenosylcobalamin [periplasm] + H+ [cytosol]
   Genes: (tonB [b1252] and exbD [b3005] and exbB [b3006]) and btuB [b3966]

52. Methylphosphonic acid transport via diffusion (extracellular to periplasm)
   Methylphosphonic acid [extracellular space] <=> Methylphosphonic acid [periplasm]
   Genes: ompF [b0929] or phoE [b0241] or ompC [b2215] or ompN [b1377]

53. P-aminobenzoyl glutamate transport via diffusion (extracellular to periplasm)
   4-aminobenzoyl-glutamate [extracellular space] <=> 4-aminobenzoyl-glutamate [periplasm]
   Genes: phoE [b0241] or ompN [b1377] or ompC [b2215] or ompF [b0929]

54. Rifampin transport via diffusion (extracellular to periplasm)
   Rifampin [extracellular space] <=> Rifampin [periplasm]
   Genes: none (spontaneous)

55. Rifampin transport via TolC system
   H+ [periplasm] + Rifampin [periplasm] => H+ [cytosol] + Rifampin [extracellular space]
   Genes: (acrA [b0463] and tolC [b3035] and acrB [b0462]) or (acrA [b0463] and tolC [b3035] and acrD [b2470])

56. Novobiocin transport via TolC system
   H+ [periplasm] + Novobiocin [periplasm] => H+ [cytosol] + Novobiocin [extracellular space]
   Genes: (acrA [b0463] and tolC [b3035] and acrD [b2470]) or (acrA [b0463] and tolC [b3035] and acrB [b0462])

57. Novobiocin transport via diffusion (extracellular to periplasm)
   Novobiocin [extracellular space] <=> Novobiocin [periplasm]
   Genes: none (spontaneous)

Subsystem: Transport, Outer Membrane